Pathway: 2-Oxocarboxylic acid metabolism - Anopheles albimanus
KEGG pathway aali01210
Organism: Anopheles albimanus (Eukaryotes > Animals > Insects > Diptera)
Genes are placed on KEGG's reference pathway by orthology. The organism may not use every step.
Class: Pathway map

Citrate cycle, first carbon oxidation, oxaloacetate => 2-oxoglutarate (module M00010, complete in this genome)
1) Oxaloacetate + Acetyl-CoA => Citrate. Citrate + CoA <=> Acetyl-CoA + H2O + Oxaloacetate (R00351, EC 2.3.3.1). Catalysed by citrate synthase: kdn (118462798).
2) Citrate => Isocitrate. Citrate <=> cis-Aconitate + H2O (R01325, EC 4.2.1.3). Catalysed by aconitate hydratase: 118457228, 118462497. Then: Isocitrate <=> cis-Aconitate + H2O (R01900, EC 4.2.1.3). Catalysed by aconitate hydratase: 118457228, 118462497. Alternatively: Citrate <=> Isocitrate (R01324, EC 4.2.1.3). Catalysed by aconitate hydratase: 118457228, 118462497.
3) Isocitrate => 2-Oxoglutarate. Isocitrate + NADP+ <=> Oxalosuccinate + NADPH + H+ (R01899, EC 1.1.1.42). Catalysed by isocitrate dehydrogenase: 118460365, Idh (118463888). Then: Oxalosuccinate <=> 2-Oxoglutarate + CO2 (R00268, EC 1.1.1.42). Catalysed by isocitrate dehydrogenase: 118460365, Idh. Alternatively: Isocitrate + NADP+ <=> 2-Oxoglutarate + CO2 + NADPH + H+ (R00267, EC 1.1.1.42). Catalysed by isocitrate dehydrogenase: 118460365, Idh. Alternatively: Isocitrate + NAD+ <=> 2-Oxoglutarate + CO2 + NADH + H+ (R00709, EC 1.1.1.41). Catalysed by isocitrate dehydrogenase (NAD+): Idh3b (118456777), Idh3g (118458791), Idh3a (118459610).

Further reactions
- 3-Methyl-2-oxobutanoic acid <=> L-Valine. L-Valine + 2-Oxoglutarate <=> 3-Methyl-2-oxobutanoic acid + L-Glutamate (R01214, EC 2.6.1.42). Catalysed by branched-chain amino acid aminotransferase: Bcat (118466036).
- (S)-3-Methyl-2-oxopentanoic acid <=> L-Isoleucine. L-Isoleucine + 2-Oxoglutarate <=> (S)-3-Methyl-2-oxopentanoic acid + L-Glutamate (R02199, EC 2.6.1.42). Catalysed by branched-chain amino acid aminotransferase: Bcat.
- N-Acetylornithine => L-Ornithine. N-Acetylornithine + H2O <=> Acetate + L-Ornithine (R00669, EC 3.5.1.14). Catalysed by aminoacylase: 118463646.
- 2-Oxoglutarate <=> L-Glutamate. L-Alanine + 2-Oxoglutarate <=> Pyruvate + L-Glutamate (R00258, EC 2.6.1.2). Catalysed by alanine transaminase: 118460246.
- Links 2-Oxoglutarate + L-Phenylalanine and L-Glutamate + Phenylpyruvate. L-Phenylalanine + 2-Oxoglutarate <=> Phenylpyruvate + L-Glutamate (R00694, EC 2.6.1.1). Catalysed by aspartate aminotransferase, cytoplasmic: Got1 (118461800); aspartate aminotransferase, mitochondrial: Got2 (118457692).
- Links 2-Oxoglutarate + L-Tyrosine and L-Glutamate + 3-(4-Hydroxyphenyl)pyruvate. L-Tyrosine + 2-Oxoglutarate <=> 3-(4-Hydroxyphenyl)pyruvate + L-Glutamate (R00734, EC 2.6.1.1). Catalysed by aspartate aminotransferase, cytoplasmic: Got1; aspartate aminotransferase, mitochondrial: Got2.
- 2-Oxoglutarate => Succinyl-CoA. 2-Oxoglutarate + CoA + NAD+ <=> Succinyl-CoA + CO2 + NADH + H+ (R08549, EC 1.2.1.105). Catalysed by 2-oxoglutarate dehydrogenase E1 component: 118467469; dihydrolipoyl dehydrogenase: 118467027; 2-oxoglutarate dehydrogenase E2 component (dihydrolipoamide succinyltransferase): 118467444.
- 2-Oxoadipate => Glutaryl-CoA. 2-Oxoadipate + CoA + NAD+ <=> Glutaryl-CoA + CO2 + NADH + H+ (R01933, EC 1.2.1.-). Catalysed by dihydrolipoyl dehydrogenase: 118467027; 2-oxoglutarate dehydrogenase E2 component (dihydrolipoamide succinyltransferase): 118467444; 2-oxoadipate dehydrogenase E1 component: 118463029.
- Pyruvate => Acetyl-CoA. Pyruvate + CoA + NAD+ <=> Acetyl-CoA + CO2 + NADH + H+ (R00209, EC 1.2.1.104). Catalysed by pyruvate dehydrogenase E1 component subunit alpha: 118458201, 118467404; pyruvate dehydrogenase E1 component subunit beta: Pdhb (118467933); dihydrolipoyl dehydrogenase: 118467027; pyruvate dehydrogenase E2 component (dihydrolipoyllysine-residue acetyltransferase): muc (118467746).
- 3-Methyl-2-oxobutanoic acid => 2-Methylpropanoyl-CoA. 3-Methyl-2-oxobutanoic acid + CoA + NAD+ <=> 2-Methylpropanoyl-CoA + CO2 + NADH + H+ (R01210, EC 1.2.1.25). Catalysed by 2-oxoisovalerate dehydrogenase E1 component subunit alpha: BckdhA (118459180); 2-oxoisovalerate dehydrogenase E1 component subunit beta: BckdhB (118463191); dihydrolipoyl dehydrogenase: 118467027; 2-oxoisovalerate dehydrogenase E2 component (dihydrolipoyl transacylase): Dbct (118465364).
- 2-Oxobutanoate <=> (S)-2-Aminobutanoate. (S)-2-Aminobutanoate + 2-Oxoglutarate <=> 2-Oxobutanoate + L-Glutamate (R10991, EC 2.6.1.42). Catalysed by branched-chain amino acid aminotransferase: Bcat.
- 2-Oxobutanoate <=> (S)-2-Aminobutanoate. L-Alanine + 2-Oxobutanoate <=> Pyruvate + (S)-2-Aminobutanoate (R10992, EC 2.6.1.44). Catalysed by alanine-glyoxylate transaminase / (R)-3-amino-2-methylpropionate-pyruvate transaminase: 118465825.
- (S)-3-Methyl-2-oxopentanoic acid => (S)-2-Methylbutanoyl-CoA. (S)-3-Methyl-2-oxopentanoic acid + CoA + NAD+ <=> (S)-2-Methylbutanoyl-CoA + CO2 + NADH + H+ (R03171, EC 1.2.1.25). Catalysed by 2-oxoisovalerate dehydrogenase E1 component subunit alpha: BckdhA; 2-oxoisovalerate dehydrogenase E1 component subunit beta: BckdhB; dihydrolipoyl dehydrogenase: 118467027; 2-oxoisovalerate dehydrogenase E2 component (dihydrolipoyl transacylase): Dbct.
- Oxaloacetate <=> L-Aspartate. L-Aspartate + 2-Oxoglutarate <=> Oxaloacetate + L-Glutamate (R00355, EC 2.6.1.1). Catalysed by aspartate aminotransferase, cytoplasmic: Got1; aspartate aminotransferase, mitochondrial: Got2.
- 4-Methyl-2-oxopentanoate <=> L-Leucine. L-Leucine + 2-Oxoglutarate <=> 4-Methyl-2-oxopentanoate + L-Glutamate (R01090, EC 2.6.1.42). Catalysed by branched-chain amino acid aminotransferase: Bcat.
- 4-Methyl-2-oxopentanoate => 3-Methylbutanoyl-CoA. 4-Methyl-2-oxopentanoate + CoA + NAD+ <=> 3-Methylbutanoyl-CoA + CO2 + NADH + H+ (R01651, EC 1.2.1.25). Catalysed by 2-oxoisovalerate dehydrogenase E1 component subunit alpha: BckdhA; 2-oxoisovalerate dehydrogenase E1 component subunit beta: BckdhB; dihydrolipoyl dehydrogenase: 118467027; 2-oxoisovalerate dehydrogenase E2 component (dihydrolipoyl transacylase): Dbct.
- L-Alanine <=> Pyruvate. L-Alanine + Glyoxylate <=> Pyruvate + Glycine (R00369, EC 2.6.1.44). Catalysed by alanine-glyoxylate transaminase / (R)-3-amino-2-methylpropionate-pyruvate transaminase: 118465825; alanine-glyoxylate transaminase / serine-glyoxylate transaminase / serine-pyruvate transaminase: Agxt (118459810), 118467464.
- Links 2-Oxo-5-methylthiopentanoic acid and Homomethionine. 2-Oxo-5-methylthiopentanoic acid + L-Amino acid <=> Homomethionine + 2-Oxo acid (R08622, EC 2.6.1.-). Catalysed by branched-chain amino acid aminotransferase: Bcat.
- Links 2-Oxo-6-methylthiohexanoic acid and Dihomomethionine. 2-Oxo-6-methylthiohexanoic acid + L-Amino acid <=> Dihomomethionine + 2-Oxo acid (R08626, EC 2.6.1.-). Catalysed by branched-chain amino acid aminotransferase: Bcat.

Modules complete in this genome
- Citrate cycle, first carbon oxidation, oxaloacetate => 2-oxoglutarate (M00010)
- Citrate cycle, second carbon oxidation, 2-oxoglutarate => oxaloacetate (M00011)
- Pyruvate oxidation, pyruvate => acetyl-CoA (M00307)
